# Polyketide sugar unit biosynthesis - Bacillus sp. SDLI1
KEGG pathway bacs00523
Organism: Bacillus sp. SDLI1 (Prokaryotes > Bacteria > Bacilli > Bacillus)
Genes are placed on KEGG's reference pathway by orthology. The organism may not use every step.
Class: Metabolism > Metabolism of terpenoids and polyketides

## dTDP-L-Rha biosynthesis, Glc-1P => dTDP-L-Rha (module M00793, complete in this genome)
Step 1: D-Glucose 1-phosphate => dTDP-glucose. dTTP + D-Glucose 1-phosphate <=> Diphosphate + dTDP-glucose (R02328, EC 2.7.7.24). Catalysed by glucose-1-phosphate thymidylyltransferase: AUL54_12180.
Step 2: dTDP-glucose => dTDP-4-oxo-6-deoxy-D-glucose. dTDP-glucose <=> dTDP-4-oxo-6-deoxy-D-glucose + H2O (R06513, EC 4.2.1.46). Catalysed by dTDP-glucose 4,6-dehydratase: AUL54_12185.
Step 3: dTDP-4-oxo-6-deoxy-D-glucose <=> dTDP-4-dehydro-beta-L-rhamnose (R06514, EC 5.1.3.13). Catalysed by dTDP-4-dehydrorhamnose 3,5-epimerase: AUL54_12195.
Step 4: dTDP-4-dehydro-beta-L-rhamnose => dTDP-L-rhamnose. dTDP-L-rhamnose + NADP+ <=> dTDP-4-dehydro-beta-L-rhamnose + NADPH + H+ (R02777, EC 1.1.1.133). Catalysed by dTDP-4-dehydrorhamnose reductase: AUL54_12190.

## Modules complete in this genome
  dTDP-L-Rha biosynthesis, Glc-1P => dTDP-L-Rha (M00793)
